Glycolysis / Gluconeogenesis in an organism or community that the file does not name
Subsystem of iNaus (maureencarey/paradigm), a genome-scale metabolic model of an organism or community that the file does not name. It holds 20 reactions and 5 genes.
The model file names no subsystems; reactions are grouped by the subsystem or pathway that their identifiers have in BiGG, VMH, KEGG or MetaCyc, so a group may be only a fragment of its pathway.

1. Glucose-6-phosphate isomerase, EC 5.3.1.9
   D-Glucose 6-phosphate -> D-Fructose 6-phosphate  (cytoplasm)

2. Phosphofructokinase, EC 2.7.1.11
   ATP + D-Fructose 6-phosphate -> ADP + D-Fructose 1,6-bisphosphate + H+  (cytoplasm)

3. Glucose 6 phosphate isomerase, EC 5.3.1.9
   Beta D glucose 6 phosphate -> D-Fructose 6-phosphate  (cytoplasm)
   Genes: NERG_01697

4. Glucose-6-phosphate isomerase (g6p-B), EC 5.3.1.9
   Beta D glucose 6 phosphate -> Beta-D-Fructose 6-phosphate  (cytoplasm)
   Genes: NERG_01697

5. Phosphofructokinase, EC 2.7.1.11
   ATP + Beta-D-Fructose 6-phosphate -> ADP + Beta-D-Fructose 1,6-bisphosphate + H+  (cytoplasm)
   Genes: NERG_01189

6. Fructose-bisphosphate aldolase, flagellar, EC 4.1.2.13
   Beta-D-Fructose 1,6-bisphosphate -> Dihydroxyacetone phosphate + Glyceraldehyde 3-phosphate  (cytoplasm)

7. Triose-phosphate isomerase, EC 5.3.1.1
   Dihydroxyacetone phosphate -> Glyceraldehyde 3-phosphate  (cytoplasm)

8. Glyceraldehyde-3-phosphate dehydrogenase, EC 1.2.1.12, 1.2.1.59
   Glyceraldehyde 3-phosphate + NAD+ + Phosphate -> 3-Phospho-D-glyceroyl phosphate + H+ + NADH  (cytoplasm)

9. Diphosphoglyceromutase, EC 5.4.2.4
   3-Phospho-D-glyceroyl phosphate -> 2 3 Disphospho D glycerate + H+  (cytoplasm)

10. Glyceraldehyde-3-phosphate dehydrogenase (NAD(P)+) (phosphorylating), EC 1.2.1.59, 1.2.1.13
   3-Phospho-D-glyceroyl phosphate + H+ + NADPH -> Glyceraldehyde 3-phosphate + NADP+ + Phosphate  (cytoplasm)
   Genes: NERG_01819

11. Fructose-bisphosphate aldolase, mitochondria, EC 4.1.2.13
   Beta-D-Fructose 1,6-bisphosphate -> Dihydroxyacetone phosphate + Glyceraldehyde 3-phosphate  (cytoplasm)

12. Fructose-bisphosphate aldolase, EC 4.1.2.13
   Beta-D-Fructose 1,6-bisphosphate -> Dihydroxyacetone phosphate + Glyceraldehyde 3-phosphate  (cytoplasm)

13. Sn-Glycerol-3-phosphate:NAD+ 2-oxidoreductase Glycerophospholipid metabolism EC:1.1.1.8, EC 1.1.1.94
   Glycerol 3-phosphate + NAD+ -> Dihydroxyacetone phosphate + H+ + NADH  (cytoplasm)
   Genes: NERG_01917

14. Pyruvate kinase, EC 2.7.1.40
   ADP + H+ + Phosphoenolpyruvate -> ATP + Pyruvate  (cytoplasm)

15. Pyruvate dehydrogenase, EC 2.3.1.12, 1.8.1.4, 1.2.4.1, 1.2.1.51
   CoA + NAD+ + Pyruvate -> Acetyl-CoA + CO2 + NADH  (cytoplasm)

16. Enolase, EC 4.2.1.11
   D-Glycerate 2-phosphate -> H2O + Phosphoenolpyruvate  (cytoplasm)

17. Phosphoglycerate mutase, EC 5.4.2.1, 5.4.2.12, 5.4.2.11
   D-Glycerate 2-phosphate -> 3-Phospho-D-glycerate  (cytoplasm)

18. Phosphoglycerate kinase, EC 2.7.2.3
   3-Phospho-D-glycerate + ATP -> 3-Phospho-D-glyceroyl phosphate + ADP  (cytoplasm)

19. Phosphoglycerate mutase, flagellar, EC 5.4.2.1, 5.4.2.12, 5.4.2.11
   3-Phospho-D-glycerate -> D-Glycerate 2-phosphate  (cytoplasm)
   Genes: NERG_00519

20. Phosphoglycerate mutase, mitochondria, EC 5.4.2.1, 5.4.2.12, 5.4.2.11
   3-Phospho-D-glycerate -> D-Glycerate 2-phosphate  (cytoplasm)
   Genes: NERG_00519